One subsystem of KBase model GCF_000258405.1, a genome-scale metabolic model of Ignavibacterium album JCM 16511: 14 reactions and 12 genes.
The model file names no subsystems; reactions are grouped by the subsystem or pathway that their identifiers have in BiGG, VMH, KEGG or MetaCyc, so a group may be only a fragment of its pathway.

1. Acetyl-CoA:L-homoserine O-acetyltransferase, EC 2.3.1.31
   Acetyl-CoA + L-Homoserine -> CoA + O-Acetyl-L-homoserine  (cytosol)
   Genes: IALB_RS07835
   KEGG R01776

2. O-acetyl-L-homoserine acetate-lyase (L-homocysteine forming)
   H2S2O3 + O-Acetyl-L-homoserine + trdrd -> Acetate + H+ + Sulfite + Homocysteine + trdox  (cytosol)
   Genes: IALB_RS13380
   KEGG R02026

3. 5-Methyltetrahydrofolate:L-homocysteine S-methyltransferase, EC 2.1.1.13
   Homocysteine + 5-Methyltetrahydrofolate <-> L-Methionine + Tetrahydrofolate  (cytosol)
   Genes: (IALB_RS09050 and IALB_RS15770 and IALB_RS09060) or IALB_RS09055
   KEGG R00946

4. ATP:L-methionine S-adenosyltransferase, EC 2.5.1.6
   H2O + ATP + L-Methionine -> Phosphate + PPi + S-Adenosyl-L-methionine + H+  (cytosol)
   Genes: IALB_RS01995
   KEGG R00177

5. L-methionine:oxidized-thioredoxin S-oxidoreductase, EC 1.8.4.13, 1.8.4.14
   H2O + L-Methionine + trdox <-> L-Methionine S-oxide + trdrd  (cytosol)
   Genes: IALB_RS00995
   KEGG R02025

6. S-Adenosyl-L-homocysteine hydrolase, EC 3.3.1.1
   H2O + S-Adenosyl-homocysteine <-> Homocysteine + Adenosine  (cytosol)
   Genes: IALB_RS01990
   KEGG R00192

7. O-acetyl-L-homoserine:hydrogen sulfide S-(3-amino-3-carboxypropyl)transferase, EC 2.5.1.49, 4.2.99.10
   H2S + O-Acetyl-L-homoserine -> Acetate + Homocysteine  (cytosol)
   Genes: IALB_RS13380
   KEGG R01287

8. S-methyl-5'-thioadenosine:phosphate S-methyl-5-thio-alpha-D-ribosyl-transferase, EC 2.4.2.28
   Phosphate + 5-Methylthioadenosine -> Adenine + methylthioribose-1-phosphate  (cytosol)
   KEGG R01402

9. 5-Methylthio-5-deoxy-D-ribose-1-phosphate ketol-isomerase, EC 5.3.1.23
   methylthioribose-1-phosphate <-> methylthioribulose-1-phosphate  (cytosol)
   Genes: IALB_RS08755
   KEGG R04420

10. S-Methyl-5-thio-D-ribulose-1-phosphate hydro-lyase, EC 4.2.1.109
   methylthioribulose-1-phosphate -> H2O + 2,3-diketo5-methylthio-1-phosphopentane  (cytosol)
   KEGG R07392

11. 2-keto-4-methylthiobutyrate transamination, EC 2.6.1.5, 2.6.1.57
   L-Glutamate + 4-methylthio 2-oxobutyrate -> 2-Oxoglutarate + L-Methionine  (cytosol)
   KEGG R07396

12. O3-acetyl-L-serine:hydrogen-sulfide 2-amino-2-carboxyethyltransferase, EC 2.5.1.47, 2.5.1.65
   H2S + O-Acetyl-L-serine -> Acetate + L-Cysteine  (cytosol)
   Genes: IALB_RS10680
   KEGG R00897

13. L-Cysteine hydrogen-sulfide-lyase (deaminating; pyruvate-forming), EC 4.1.99.1, 4.4.1.1, 4.4.1.28
   H2O + L-Cysteine <-> NH3 + Pyruvate + H+ + H2S  (cytosol)
   Genes: IALB_RS10640
   KEGG R00782

14. O4-succinyl-L-homoserine:hydrogen sulfide S-(3-amino-3-carboxypropyl)transferase, EC 2.5.1.-, 2.5.1.48
   H2S + O-Succinyl-L-homoserine -> Succinate + Homocysteine  (cytosol)
   Genes: IALB_RS13380
   KEGG R01288

Genes: IALB_RS10680, IALB_RS08755, IALB_RS13380, IALB_RS10640, IALB_RS01995, IALB_RS00995, IALB_RS07835, IALB_RS09050, IALB_RS15770, IALB_RS09060, IALB_RS09055, IALB_RS01990

Subsystem: Cysteine and methionine metabolism